Biosynthesis of amino acids - Enterobacter sp. 638
KEGG pathway ent01230
Organism: Enterobacter sp. 638 (Prokaryotes > Bacteria > Enterobacteria > Enterobacter)
Derived from the reference map by orthology, which does not show that the pathway is active here.
Class: Pathway map

This map presents a modular architecture of the biosynthesis pathways of twenty amino acids, which may be viewed as consisting of the core part and its extensions. The core part is the KEGG module for conversion of three-carbon compounds from glyceraldehyde-3P to pyruvate, together with the pathways around serine and glycine. This KEGG module is the most conserved one in the KEGG MODULE database and is found in almost all the completely sequenced genomes. The extensions are the pathways containing the reaction modules RM001, RM033, RM032, and RM002 for biosynthesis of branched-chain amino acids (left) and basic amino acids (bottom), and the pathways for biosynthesis of histidine and aromatic amino acids (top right). It is interesting to note that the so-called essential amino acids that cannot be synthesized in human and other organisms generally appear in these extensions. Furthermore, the bottom extension of basic amino acids appears to be most divergent containing multiple pathways for lysine biosynthesis and multiple gene sets for arginine biosynthesis.

## Valine/isoleucine biosynthesis, pyruvate => valine / 2-oxobutanoate => isoleucine (module M00019, complete in this genome)
(1) Pyruvate => (S)-2-Acetolactate. (S)-2-Acetolactate + CO2 <=> 2 Pyruvate (R00226, EC 2.2.1.6). Catalysed by acetolactate synthase I/II/III large subunit: Ent638_0025, Ent638_0624, Ent638_2027, Ent638_4015; acetolactate synthase I/III small subunit: Ent638_0026, Ent638_0625; acetolactate synthase II small subunit: Ent638_4014.
(2) (S)-2-Acetolactate <=> 3-Hydroxy-3-methyl-2-oxobutanoic acid (R05071, EC 1.1.1.86). Catalysed by ketol-acid reductoisomerase: Ent638_4009.
(3) 3-Hydroxy-3-methyl-2-oxobutanoic acid => (R)-2,3-Dihydroxy-3-methylbutanoate. (R)-2,3-Dihydroxy-3-methylbutanoate + NADP+ <=> 3-Hydroxy-3-methyl-2-oxobutanoic acid + NADPH + H+ (R04440, EC 1.1.1.86). Catalysed by ketol-acid reductoisomerase: Ent638_4009.
Alternative to steps 2-3: (S)-2-Acetolactate => (R)-2,3-Dihydroxy-3-methylbutanoate. (R)-2,3-Dihydroxy-3-methylbutanoate + NADP+ <=> (S)-2-Acetolactate + NADPH + H+ (R04439, EC 1.1.1.86). Catalysed by ketol-acid reductoisomerase: Ent638_4009.
(4) (R)-2,3-Dihydroxy-3-methylbutanoate => 3-Methyl-2-oxobutanoic acid. (R)-2,3-Dihydroxy-3-methylbutanoate <=> 3-Methyl-2-oxobutanoic acid + H2O (R04441, EC 4.2.1.9). Catalysed by dihydroxy-acid dehydratase: Ent638_4012.
(5) 3-Methyl-2-oxobutanoic acid <=> L-Valine. L-Valine + 2-Oxoglutarate <=> 3-Methyl-2-oxobutanoic acid + L-Glutamate (R01214, EC 2.6.1.42). Catalysed by branched-chain amino acid aminotransferase: Ent638_4013.
(6) New starting compound: 2-Oxobutanoate => (S)-2-Aceto-2-hydroxybutanoate. Pyruvate + 2-Oxobutanoate <=> (S)-2-Aceto-2-hydroxybutanoate + CO2 (R08648, EC 2.2.1.6). Catalysed by acetolactate synthase I/II/III large subunit: Ent638_0025, Ent638_0624, Ent638_2027, Ent638_4015; acetolactate synthase I/III small subunit: Ent638_0026, Ent638_0625; acetolactate synthase II small subunit: Ent638_4014.
(7) (S)-2-Aceto-2-hydroxybutanoate <=> (R)-3-Hydroxy-3-methyl-2-oxopentanoate (R05069, EC 1.1.1.86). Catalysed by ketol-acid reductoisomerase: Ent638_4009.
(8) (R)-3-Hydroxy-3-methyl-2-oxopentanoate => (R)-2,3-Dihydroxy-3-methylpentanoate. (R)-2,3-Dihydroxy-3-methylpentanoate + NADP+ <=> (R)-3-Hydroxy-3-methyl-2-oxopentanoate + NADPH + H+ (R05068, EC 1.1.1.86). Catalysed by ketol-acid reductoisomerase: Ent638_4009.
(9) (R)-2,3-Dihydroxy-3-methylpentanoate => (S)-3-Methyl-2-oxopentanoic acid. (R)-2,3-Dihydroxy-3-methylpentanoate <=> (S)-3-Methyl-2-oxopentanoic acid + H2O (R05070, EC 4.2.1.9). Catalysed by dihydroxy-acid dehydratase: Ent638_4012.
(10) (S)-3-Methyl-2-oxopentanoic acid <=> L-Isoleucine. L-Isoleucine + 2-Oxoglutarate <=> (S)-3-Methyl-2-oxopentanoic acid + L-Glutamate (R02199, EC 2.6.1.42). Catalysed by branched-chain amino acid aminotransferase: Ent638_4013.

## Lysine biosynthesis, succinyl-DAP pathway, aspartate => lysine (module M00016, complete in this genome)
(1) L-Aspartate => 4-Phospho-L-aspartate. ATP + L-Aspartate <=> ADP + 4-Phospho-L-aspartate (R00480, EC 2.7.2.4). Catalysed by aspartate kinase: Ent638_0229; bifunctional aspartokinase / homoserine dehydrogenase 1: Ent638_0564; bifunctional aspartokinase / homoserine dehydrogenase 2: Ent638_4034.
(2) 4-Phospho-L-aspartate => L-Aspartate 4-semialdehyde. L-Aspartate 4-semialdehyde + Orthophosphate + NADP+ <=> 4-Phospho-L-aspartate + NADPH + H+ (R02291, EC 1.2.1.11). Catalysed by aspartate-semialdehyde dehydrogenase: Ent638_3841.
(3) L-Aspartate 4-semialdehyde => (2S,4S)-4-Hydroxy-2,3,4,5-tetrahydrodipicolinate. L-Aspartate 4-semialdehyde + Pyruvate <=> (2S,4S)-4-Hydroxy-2,3,4,5-tetrahydrodipicolinate + H2O (R10147, EC 4.3.3.7). Catalysed by 4-hydroxy-tetrahydrodipicolinate synthase: Ent638_2974.
(4) (2S,4S)-4-Hydroxy-2,3,4,5-tetrahydrodipicolinate => 2,3,4,5-Tetrahydrodipicolinate. 2,3,4,5-Tetrahydrodipicolinate + NAD+ + H2O <=> (2S,4S)-4-Hydroxy-2,3,4,5-tetrahydrodipicolinate + NADH + H+ (R04198, EC 1.17.1.8). Catalysed by 4-hydroxy-tetrahydrodipicolinate reductase: Ent638_0590. Alternatively: 2,3,4,5-Tetrahydrodipicolinate + NADP+ + H2O <=> (2S,4S)-4-Hydroxy-2,3,4,5-tetrahydrodipicolinate + NADPH + H+ (R04199, EC 1.17.1.8). Catalysed by 4-hydroxy-tetrahydrodipicolinate reductase: Ent638_0590.
(5) 2,3,4,5-Tetrahydrodipicolinate => N-Succinyl-2-L-amino-6-oxoheptanedioate. Succinyl-CoA + 2,3,4,5-Tetrahydrodipicolinate + H2O <=> CoA + N-Succinyl-2-L-amino-6-oxoheptanedioate (R04365, EC 2.3.1.117). Catalysed by 2,3,4,5-tetrahydropyridine-2,6-dicarboxylate N-succinyltransferase: Ent638_0704.
(6) N-Succinyl-2-L-amino-6-oxoheptanedioate => N-Succinyl-LL-2,6-diaminoheptanedioate. N-Succinyl-LL-2,6-diaminoheptanedioate + 2-Oxoglutarate <=> N-Succinyl-2-L-amino-6-oxoheptanedioate + L-Glutamate (R04475, EC 2.6.1.17). Catalysed by acetylornithine/N-succinyldiaminopimelate aminotransferase: Ent638_3786.
(7) N-Succinyl-LL-2,6-diaminoheptanedioate => LL-2,6-Diaminoheptanedioate. N-Succinyl-LL-2,6-diaminoheptanedioate + H2O <=> Succinate + LL-2,6-Diaminoheptanedioate (R02734, EC 3.5.1.18). Catalysed by succinyl-diaminopimelate desuccinylase: Ent638_2967.
(8) LL-2,6-Diaminoheptanedioate <=> meso-2,6-Diaminoheptanedioate (R02735, EC 5.1.1.7). Catalysed by diaminopimelate epimerase: Ent638_3983.
(9) meso-2,6-Diaminoheptanedioate => L-Lysine. meso-2,6-Diaminoheptanedioate <=> L-Lysine + CO2 (R00451, EC 4.1.1.20). Catalysed by diaminopimelate decarboxylase: Ent638_3284.

## Methionine biosynthesis, aspartate => homoserine => methionine (module M00017, complete in this genome)
(1) L-Aspartate => 4-Phospho-L-aspartate. Reaction R00480 (Ent638_0229, Ent638_0564, Ent638_4034), as in step 1 of module M00016.
(2) 4-Phospho-L-aspartate => L-Aspartate 4-semialdehyde. Reaction R02291 (Ent638_3841), as in step 2 of module M00016.
(3) L-Aspartate 4-semialdehyde => L-Homoserine. L-Homoserine + NAD+ <=> L-Aspartate 4-semialdehyde + NADH + H+ (R01773, EC 1.1.1.3). Catalysed by bifunctional aspartokinase / homoserine dehydrogenase 1: Ent638_0564; bifunctional aspartokinase / homoserine dehydrogenase 2: Ent638_4034. Alternatively: L-Homoserine + NADP+ <=> L-Aspartate 4-semialdehyde + NADPH + H+ (R01775, EC 1.1.1.3). Catalysed by bifunctional aspartokinase / homoserine dehydrogenase 1: Ent638_0564; bifunctional aspartokinase / homoserine dehydrogenase 2: Ent638_4034.
(4) L-Homoserine => O-Succinyl-L-homoserine. Succinyl-CoA + L-Homoserine <=> CoA + O-Succinyl-L-homoserine (R01777, EC 2.3.1.46). Catalysed by homoserine O-succinyltransferase/O-acetyltransferase: Ent638_0217.
(5) O-Succinyl-L-homoserine => L-Cystathionine. O-Succinyl-L-homoserine + L-Cysteine <=> L-Cystathionine + Succinate (R03260, EC 2.5.1.48). Catalysed by cystathionine gamma-synthase: Ent638_4035.
(6) From the product of step 3: L-Homoserine => O-Phospho-L-homoserine. ATP + L-Homoserine <=> ADP + O-Phospho-L-homoserine (R01771, EC 2.7.1.39). Catalysed by homoserine kinase: Ent638_0565.
(7) O-Phospho-L-homoserine => L-Cystathionine. Reaction R13363. No gene is listed for this step.
(8) L-Cystathionine => L-Homocysteine. L-Cystathionine + H2O <=> L-Homocysteine + Ammonia + Pyruvate (R01286, EC 4.4.1.13). Catalysed by cysteine-S-conjugate beta-lyase: Ent638_3418; cysteine-S-conjugate beta-lyase: Ent638_1826.
(9) L-Homocysteine => L-Methionine. 5-Methyltetrahydrofolate + L-Homocysteine <=> Tetrahydrofolate + L-Methionine (R00946, EC 2.1.1.13). Catalysed by 5-methyltetrahydrofolate--homocysteine methyltransferase: Ent638_0222. Alternatively: 5-Methyltetrahydropteroyltri-L-glutamate + L-Homocysteine <=> Tetrahydropteroyltri-L-glutamate + L-Methionine (R04405, EC 2.1.1.14). Catalysed by 5-methyltetrahydropteroyltriglutamate--homocysteine methyltransferase: Ent638_2113, Ent638_3967.

## Histidine biosynthesis, PRPP => histidine (module M00026, complete in this genome)
(1) 5-Phospho-alpha-D-ribose 1-diphosphate => 1-(5-Phospho-D-ribosyl)-ATP. 1-(5-Phospho-D-ribosyl)-ATP + Diphosphate <=> ATP + 5-Phospho-alpha-D-ribose 1-diphosphate (R01071, EC 2.4.2.17). Catalysed by ATP phosphoribosyltransferase: Ent638_2631.
(2) 1-(5-Phospho-D-ribosyl)-ATP => Phosphoribosyl-AMP. 1-(5-Phospho-D-ribosyl)-ATP + H2O <=> Phosphoribosyl-AMP + Diphosphate (R04035, EC 3.6.1.31). Catalysed by phosphoribosyl-AMP cyclohydrolase / phosphoribosyl-ATP pyrophosphohydrolase: Ent638_2638.
(3) Phosphoribosyl-AMP => 5-(5-Phospho-D-ribosylaminoformimino)-1-(5-phosphoribosyl)-imidazole-4-carboxamide. Phosphoribosyl-AMP + H2O <=> 5-(5-Phospho-D-ribosylaminoformimino)-1-(5-phosphoribosyl)-imidazole-4-carboxamide (R04037, EC 3.5.4.19). Catalysed by phosphoribosyl-AMP cyclohydrolase / phosphoribosyl-ATP pyrophosphohydrolase: Ent638_2638.
(4) 5-(5-Phospho-D-ribosylaminoformimino)-1-(5-phosphoribosyl)-imidazole-4-carboxamide <=> N-(5'-Phospho-D-1'-ribulosylformimino)-5-amino-1-(5''-phospho-D-ribosyl)-4-imidazolecarboxamide (R04640, EC 5.3.1.16). Catalysed by phosphoribosylformimino-5-aminoimidazole carboxamide ribotide isomerase: Ent638_2636.
(5) N-(5'-Phospho-D-1'-ribulosylformimino)-5-amino-1-(5''-phospho-D-ribosyl)-4-imidazolecarboxamide => D-erythro-1-(Imidazol-4-yl)glycerol 3-phosphate. N-(5'-Phospho-D-1'-ribulosylformimino)-5-amino-1-(5''-phospho-D-ribosyl)-4-imidazolecarboxamide + L-Glutamine <=> D-erythro-1-(Imidazol-4-yl)glycerol 3-phosphate + 1-(5'-Phosphoribosyl)-5-amino-4-imidazolecarboxamide + L-Glutamate (R04558, EC 4.3.2.10). Catalysed by imidazole glycerol-phosphate synthase subunit HisF: Ent638_2637; imidazole glycerol-phosphate synthase subunit HisH: Ent638_2635.
(6) D-erythro-1-(Imidazol-4-yl)glycerol 3-phosphate => 3-(Imidazol-4-yl)-2-oxopropyl phosphate. D-erythro-1-(Imidazol-4-yl)glycerol 3-phosphate <=> 3-(Imidazol-4-yl)-2-oxopropyl phosphate + H2O (R03457, EC 4.2.1.19). Catalysed by imidazoleglycerol-phosphate dehydratase / histidinol-phosphatase: Ent638_2634.
(7) 3-(Imidazol-4-yl)-2-oxopropyl phosphate => L-Histidinol phosphate. L-Histidinol phosphate + 2-Oxoglutarate <=> 3-(Imidazol-4-yl)-2-oxopropyl phosphate + L-Glutamate (R03243, EC 2.6.1.9). Catalysed by histidinol-phosphate aminotransferase: Ent638_2633.
(8) L-Histidinol phosphate => L-Histidinol. L-Histidinol phosphate + H2O <=> L-Histidinol + Orthophosphate (R03013, EC 3.1.3.15). Catalysed by imidazoleglycerol-phosphate dehydratase / histidinol-phosphatase: Ent638_2634.
(9) L-Histidinol => L-Histidinal. L-Histidinol + NAD+ <=> L-Histidinal + NADH + H+ (R03012, EC 1.1.1.23). Catalysed by histidinol dehydrogenase: Ent638_2632.
(10) L-Histidinal => L-Histidine. L-Histidinal + H2O + NAD+ <=> L-Histidine + NADH + H+ (R01163, EC 1.1.1.23). Catalysed by histidinol dehydrogenase: Ent638_2632.

## Shikimate pathway, phosphoenolpyruvate + erythrose-4P => chorismate (module M00022, complete in this genome)
(1) Phosphoenolpyruvate + D-Erythrose 4-phosphate => 2-Dehydro-3-deoxy-D-arabino-heptonate 7-phosphate. Phosphoenolpyruvate + D-Erythrose 4-phosphate + H2O <=> 2-Dehydro-3-deoxy-D-arabino-heptonate 7-phosphate + Orthophosphate (R01826, EC 2.5.1.54). Catalysed by 3-deoxy-7-phosphoheptulonate synthase: Ent638_1245, Ent638_1743, Ent638_3080.
(2) 2-Dehydro-3-deoxy-D-arabino-heptonate 7-phosphate => 3-Dehydroquinate. 2-Dehydro-3-deoxy-D-arabino-heptonate 7-phosphate <=> 3-Dehydroquinate + Orthophosphate (R03083, EC 4.2.3.4). Catalysed by 3-dehydroquinate synthase: Ent638_3802.
(3) 3-Dehydroquinate => 3-Dehydroshikimate. 3-Dehydroquinate <=> 3-Dehydroshikimate + H2O (R03084, EC 4.2.1.10). Catalysed by 3-dehydroquinate dehydratase II: Ent638_3692.
(4) 3-Dehydroshikimate => Shikimate. Shikimate + NADP+ <=> 3-Dehydroshikimate + NADPH + H+ (R02413, EC 1.1.1.25). Catalysed by shikimate dehydrogenase: Ent638_3713.
(5) Shikimate => Shikimate 3-phosphate. ATP + Shikimate <=> ADP + Shikimate 3-phosphate (R02412, EC 2.7.1.71). Catalysed by shikimate kinase: Ent638_0859, Ent638_3803.
(6) Shikimate 3-phosphate => 5-O-(1-Carboxyvinyl)-3-phosphoshikimate. Phosphoenolpyruvate + Shikimate 3-phosphate <=> Orthophosphate + 5-O-(1-Carboxyvinyl)-3-phosphoshikimate (R03460, EC 2.5.1.19). Catalysed by 3-phosphoshikimate 1-carboxyvinyltransferase: Ent638_1428.
(7) 5-O-(1-Carboxyvinyl)-3-phosphoshikimate => Chorismate. 5-O-(1-Carboxyvinyl)-3-phosphoshikimate <=> Chorismate + Orthophosphate (R01714, EC 4.2.3.5). Catalysed by chorismate synthase: Ent638_2877.

## Tryptophan biosynthesis, chorismate => tryptophan (module M00023, complete in this genome)
(1) Chorismate => Anthranilate. Chorismate + Ammonia <=> Anthranilate + Pyruvate + H2O (R00985, EC 4.1.3.27). Catalysed by anthranilate synthase component I: Ent638_2204; anthranilate synthase/phosphoribosyltransferase: Ent638_2205. Alternatively: Chorismate + L-Glutamine <=> Anthranilate + Pyruvate + L-Glutamate (R00986, EC 4.1.3.27). Catalysed by anthranilate synthase component I: Ent638_2204; anthranilate synthase/phosphoribosyltransferase: Ent638_2205.
(2) Anthranilate => N-(5-Phospho-D-ribosyl)anthranilate. N-(5-Phospho-D-ribosyl)anthranilate + Diphosphate <=> Anthranilate + 5-Phospho-alpha-D-ribose 1-diphosphate (R01073, EC 2.4.2.18). Catalysed by anthranilate synthase/phosphoribosyltransferase: Ent638_2205.
(3) N-(5-Phospho-D-ribosyl)anthranilate <=> 1-(2-Carboxyphenylamino)-1-deoxy-D-ribulose 5-phosphate (R03509, EC 5.3.1.24). Catalysed by indole-3-glycerol phosphate synthase / phosphoribosylanthranilate isomerase: Ent638_2206.
(4) 1-(2-Carboxyphenylamino)-1-deoxy-D-ribulose 5-phosphate => Indoleglycerol phosphate. 1-(2-Carboxyphenylamino)-1-deoxy-D-ribulose 5-phosphate <=> Indoleglycerol phosphate + CO2 + H2O (R03508, EC 4.1.1.48). Catalysed by indole-3-glycerol phosphate synthase / phosphoribosylanthranilate isomerase: Ent638_2206.
(5) Indoleglycerol phosphate => L-Tryptophan. L-Serine + Indoleglycerol phosphate <=> L-Tryptophan + D-Glyceraldehyde 3-phosphate + H2O (R02722, EC 4.2.1.20). Catalysed by tryptophan synthase alpha chain: Ent638_2208; tryptophan synthase beta chain: Ent638_2207.

## Glycolysis, core module involving three-carbon compounds (module M00002, complete in this genome)
(1) Glycerone phosphate <=> D-Glyceraldehyde 3-phosphate. D-Glyceraldehyde 3-phosphate <=> Glycerone phosphate (R01015, EC 5.3.1.1). Catalysed by triosephosphate isomerase (TIM): Ent638_4052.
(2) D-Glyceraldehyde 3-phosphate <=> 3-Phospho-D-glyceroyl phosphate. D-Glyceraldehyde 3-phosphate + Orthophosphate + NAD+ <=> 3-Phospho-D-glyceroyl phosphate + NADH + H+ (R01061, EC 1.2.1.12). Catalysed by glyceraldehyde 3-phosphate dehydrogenase (phosphorylating): Ent638_1675, Ent638_1955.
(3) 3-Phospho-D-glyceroyl phosphate <=> 3-Phospho-D-glycerate. ATP + 3-Phospho-D-glycerate <=> ADP + 3-Phospho-D-glyceroyl phosphate (R01512, EC 2.7.2.3). Catalysed by phosphoglycerate kinase: Ent638_3339.
(4) 3-Phospho-D-glycerate <=> 2-Phospho-D-glycerate. 2-Phospho-D-glycerate <=> 3-Phospho-D-glycerate (R01518, EC 5.4.2.11, 5.4.2.12). Catalysed by 2,3-bisphosphoglycerate-dependent phosphoglycerate mutase: Ent638_1246; 2,3-bisphosphoglycerate-independent phosphoglycerate mutase: Ent638_0123; 2,3-bisphosphoglycerate-dependent phosphoglycerate mutase: Ent638_0556.
(5) 2-Phospho-D-glycerate <=> Phosphoenolpyruvate. 2-Phospho-D-glycerate <=> Phosphoenolpyruvate + H2O (R00658, EC 4.2.1.11). Catalysed by enolase 1/2/3: Ent638_3233.
(6) Phosphoenolpyruvate => Pyruvate. ATP + Pyruvate <=> ADP + Phosphoenolpyruvate (R00200, EC 2.7.1.40). Catalysed by pyruvate kinase: Ent638_1768, Ent638_2423.

## Ornithine biosynthesis, glutamate => ornithine (module M00028, complete in this genome)
(1) L-Glutamate => N-Acetyl-L-glutamate. Acetyl-CoA + L-Glutamate <=> CoA + N-Acetyl-L-glutamate (R00259, EC 2.3.1.1). Catalysed by amino-acid N-acetyltransferase: Ent638_3261.
(2) N-Acetyl-L-glutamate => N-Acetyl-L-glutamate 5-phosphate. ATP + N-Acetyl-L-glutamate <=> ADP + N-Acetyl-L-glutamate 5-phosphate (R02649, EC 2.7.2.8). Catalysed by acetylglutamate kinase: Ent638_4027.
(3) N-Acetyl-L-glutamate 5-phosphate => N-Acetyl-L-glutamate 5-semialdehyde. N-Acetyl-L-glutamate 5-semialdehyde + Orthophosphate + NADP+ <=> N-Acetyl-L-glutamate 5-phosphate + NADPH + H+ (R03443, EC 1.2.1.38). Catalysed by N-acetyl-gamma-glutamyl-phosphate reductase: Ent638_4028.
(4) N-Acetyl-L-glutamate 5-semialdehyde => N-Acetylornithine. N-Acetylornithine + 2-Oxoglutarate <=> N-Acetyl-L-glutamate 5-semialdehyde + L-Glutamate (R02283, EC 2.6.1.11). Catalysed by acetylornithine/N-succinyldiaminopimelate aminotransferase: Ent638_3786.
(5) N-Acetylornithine => L-Ornithine. N-Acetylornithine + H2O <=> Acetate + L-Ornithine (R00669, EC 3.5.1.16). Catalysed by acetylornithine deacetylase: Ent638_4029.

## Pentose phosphate pathway, non-oxidative phase, fructose-6P => ribose-5P (module M00007, complete in this genome)
(1) D-Fructose 6-phosphate + D-Glyceraldehyde 3-phosphate <=> D-Erythrose 4-phosphate + D-Xylulose 5-phosphate (R01067, EC 2.2.1.1). Catalysed by transketolase: Ent638_2513, Ent638_2514, Ent638_2842, Ent638_2843, Ent638_2960, Ent638_3341.
(2) D-Erythrose 4-phosphate + D-Fructose 6-phosphate <=> Sedoheptulose 7-phosphate + D-Glyceraldehyde 3-phosphate. Sedoheptulose 7-phosphate + D-Glyceraldehyde 3-phosphate <=> D-Erythrose 4-phosphate + D-Fructose 6-phosphate (R08575, EC 2.2.1.2). Catalysed by transaldolase: Ent638_0570, Ent638_2959.
(3) Sedoheptulose 7-phosphate + D-Glyceraldehyde 3-phosphate <=> D-Ribose 5-phosphate + D-Xylulose 5-phosphate (R01641, EC 2.2.1.1). Catalysed by transketolase: Ent638_2513, Ent638_2514, Ent638_2842, Ent638_2843, Ent638_2960, Ent638_3341.
(4) D-Xylulose 5-phosphate <=> D-Ribulose 5-phosphate. D-Ribulose 5-phosphate <=> D-Xylulose 5-phosphate (R01529, EC 5.1.3.1). Catalysed by ribulose-phosphate 3-epimerase: Ent638_3799.
(5) D-Ribulose 5-phosphate <=> D-Ribose 5-phosphate. D-Ribose 5-phosphate <=> D-Ribulose 5-phosphate (R01056, EC 5.3.1.6). Catalysed by ribose 5-phosphate isomerase A: Ent638_3333.

## Serine biosynthesis, glycerate-3P => serine (module M00020, complete in this genome)
(1) 3-Phospho-D-glycerate <=> 3-Phosphonooxypyruvate. 3-Phospho-D-glycerate + NAD+ <=> 3-Phosphonooxypyruvate + NADH + H+ (R01513, EC 1.1.1.95). Catalysed by D-3-phosphoglycerate dehydrogenase / 2-oxoglutarate reductase: Ent638_3332.
(2) 3-Phosphonooxypyruvate <=> O-Phospho-L-serine. O-Phospho-L-serine + 2-Oxoglutarate <=> 3-Phosphonooxypyruvate + L-Glutamate (R04173, EC 2.6.1.52). Catalysed by phosphoserine aminotransferase: Ent638_1427.
(3) O-Phospho-L-serine => L-Serine. O-Phospho-L-serine + H2O <=> L-Serine + Orthophosphate (R00582, EC 3.1.3.3). Catalysed by phosphoserine phosphatase: Ent638_0547.

## Phenylalanine biosynthesis, chorismate => phenylpyruvate => phenylalanine (module M00024, complete in this genome)
(1) Chorismate <=> Prephenate (R01715, EC 5.4.99.5). Catalysed by chorismate mutase: Ent638_1896; chorismate mutase / prephenate dehydratase: Ent638_3077; chorismate mutase / prephenate dehydrogenase: Ent638_3079.
(2) Prephenate => Phenylpyruvate. Prephenate <=> Phenylpyruvate + H2O + CO2 (R01373, EC 4.2.1.51). Catalysed by chorismate mutase / prephenate dehydratase: Ent638_3077.
(3) Phenylpyruvate => L-Phenylalanine. L-Phenylalanine + 2-Oxoglutarate <=> Phenylpyruvate + L-Glutamate (R00694, EC 2.6.1.1, 2.6.1.57, 2.6.1.9). Catalysed by aspartate aminotransferase: Ent638_1447; histidinol-phosphate aminotransferase: Ent638_2633; aromatic-amino-acid transaminase: Ent638_0258.

## Tyrosine biosynthesis, chorismate => HPP => tyrosine (module M00025, complete in this genome)
(1) Chorismate => Prephenate. Reaction R01715 (Ent638_1896, Ent638_3077, Ent638_3079), as in step 1 of module M00024.
(2) Prephenate => 3-(4-Hydroxyphenyl)pyruvate. Prephenate + NAD+ <=> 3-(4-Hydroxyphenyl)pyruvate + CO2 + NADH + H+ (R01728, EC 1.3.1.12). Catalysed by chorismate mutase / prephenate dehydrogenase: Ent638_3079.
(3) 3-(4-Hydroxyphenyl)pyruvate => L-Tyrosine. L-Tyrosine + 2-Oxoglutarate <=> 3-(4-Hydroxyphenyl)pyruvate + L-Glutamate (R00734, EC 2.6.1.1, 2.6.1.57, 2.6.1.9). Catalysed by aspartate aminotransferase: Ent638_1447; histidinol-phosphate aminotransferase: Ent638_2633; aromatic-amino-acid transaminase: Ent638_0258.

## Citrate cycle, first carbon oxidation, oxaloacetate => 2-oxoglutarate (module M00010, complete in this genome)
(1) Oxaloacetate + Acetyl-CoA => Citrate. Citrate + CoA <=> Acetyl-CoA + H2O + Oxaloacetate (R00351, EC 2.3.3.1). Catalysed by citrate synthase: Ent638_1221.
(2) Citrate => Isocitrate. Citrate <=> cis-Aconitate + H2O (R01325, EC 4.2.1.3). Catalysed by aconitate hydratase: Ent638_2192; aconitate hydratase 2 / 2-methylisocitrate dehydratase: Ent638_0665. Then: Isocitrate <=> cis-Aconitate + H2O (R01900, EC 4.2.1.3). Catalysed by aconitate hydratase: Ent638_2192; aconitate hydratase 2 / 2-methylisocitrate dehydratase: Ent638_0665. Alternatively: Citrate <=> Isocitrate (R01324, EC 4.2.1.3). Catalysed by aconitate hydratase: Ent638_2192; aconitate hydratase 2 / 2-methylisocitrate dehydratase: Ent638_0665.
(3) Isocitrate => 2-Oxoglutarate. Isocitrate + NADP+ <=> Oxalosuccinate + NADPH + H+ (R01899, EC 1.1.1.42). Catalysed by isocitrate dehydrogenase: Ent638_1649. Then: Oxalosuccinate <=> 2-Oxoglutarate + CO2 (R00268, EC 1.1.1.42). Catalysed by isocitrate dehydrogenase: Ent638_1649. Alternatively: Isocitrate + NADP+ <=> 2-Oxoglutarate + CO2 + NADPH + H+ (R00267, EC 1.1.1.42). Catalysed by isocitrate dehydrogenase: Ent638_1649.

## Proline biosynthesis, glutamate => proline (module M00015, complete in this genome)
(1) L-Glutamate => L-Glutamyl 5-phosphate. ATP + L-Glutamate <=> ADP + L-Glutamyl 5-phosphate (R00239, EC 2.7.2.11). Catalysed by glutamate 5-kinase: Ent638_0768.
(2) L-Glutamyl 5-phosphate => L-Glutamate 5-semialdehyde. L-Glutamate 5-semialdehyde + Orthophosphate + NADP+ <=> L-Glutamyl 5-phosphate + NADPH + H+ (R03313, EC 1.2.1.41). Catalysed by glutamate-5-semialdehyde dehydrogenase: Ent638_0769.
(3) L-Glutamate 5-semialdehyde => (S)-1-Pyrroline-5-carboxylate. L-Glutamate 5-semialdehyde <=> (S)-1-Pyrroline-5-carboxylate + H2O (R03314). Non-enzymatic.
(4) (S)-1-Pyrroline-5-carboxylate => L-Proline. L-Proline + NADP+ <=> (S)-1-Pyrroline-5-carboxylate + NADPH + H+ (R01251, EC 1.5.1.2). Catalysed by pyrroline-5-carboxylate reductase: Ent638_0857.

## Arginine biosynthesis, ornithine => arginine (module M00844, complete in this genome)
(1) Carbamoyl phosphate + L-Ornithine => L-Citrulline. Carbamoyl phosphate + L-Ornithine <=> Orthophosphate + L-Citrulline (R01398, EC 2.1.3.3). Catalysed by ornithine carbamoyltransferase: Ent638_0450, Ent638_0459.
(2) L-Citrulline + L-Aspartate => N-(L-Arginino)succinate. ATP + L-Citrulline + L-Aspartate <=> AMP + Diphosphate + N-(L-Arginino)succinate (R01954, EC 6.3.4.5). Catalysed by argininosuccinate synthase: Ent638_3608.
(3) N-(L-Arginino)succinate => L-Arginine + Fumarate. N-(L-Arginino)succinate <=> Fumarate + L-Arginine (R01086, EC 4.3.2.1). Catalysed by argininosuccinate lyase: Ent638_4026.

## Cysteine biosynthesis, serine => cysteine (module M00021, complete in this genome)
(1) L-Serine => O-Acetyl-L-serine. L-Serine + Acetyl-CoA <=> O-Acetyl-L-serine + CoA (R00586, EC 2.3.1.30). Catalysed by serine O-acetyltransferase: Ent638_0128.
(2) O-Acetyl-L-serine + Hydrogen sulfide => L-Cysteine. O-Acetyl-L-serine + Hydrogen sulfide <=> L-Cysteine + Acetate (R00897, EC 2.5.1.47). Catalysed by cysteine synthase: Ent638_0914, Ent638_2942.

## Cysteine biosynthesis, homocysteine + serine => cysteine (module M00338, complete in this genome)
(1) L-Serine + L-Homocysteine => L-Cystathionine. L-Serine + L-Homocysteine <=> L-Cystathionine + H2O (R01290, EC 4.2.1.22). Catalysed by cystathionine beta-synthase: Ent638_1770.
(2) L-Cystathionine => L-Cysteine. L-Cystathionine + H2O <=> L-Cysteine + Ammonia + 2-Oxobutanoate (R01001, EC 4.4.1.1). Catalysed by cystathionine gamma-lyase: Ent638_1769.

## Cysteine biosynthesis, methionine => cysteine (module M00609, partly present)
(1) L-Methionine => S-Adenosyl-L-methionine. Orthophosphate + Diphosphate + S-Adenosyl-L-methionine <=> ATP + L-Methionine + H2O (R00177, EC 2.5.1.6). Catalysed by S-adenosylmethionine synthetase: Ent638_3346.
(2) S-Adenosyl-L-methionine => S-Adenosyl-L-homocysteine. Reaction R10404. No gene is listed for this step.
(3) S-Adenosyl-L-homocysteine => S-Ribosyl-L-homocysteine. S-Adenosyl-L-homocysteine + H2O <=> S-Ribosyl-L-homocysteine + Adenine (R00194, EC 3.2.2.9). Catalysed by adenosylhomocysteine nucleosidase: Ent638_0699.
(4) S-Ribosyl-L-homocysteine => L-Homocysteine. S-Ribosyl-L-homocysteine <=> (S)-4,5-Dihydroxypentane-2,3-dione + L-Homocysteine (R01291, EC 4.4.1.21). Catalysed by S-ribosylhomocysteine lyase: Ent638_3167.
(5) L-Homocysteine => L-Cystathionine. Reaction R10305. No gene is listed for this step.
(6) L-Cystathionine => L-Cysteine. Reaction R01001 (Ent638_1769), as in step 2 of module M00338.

## Isoleucine biosynthesis, pyruvate => 2-oxobutanoate (module M00535, partly present)
(1) Pyruvate => (R)-2-Methylmalate. Reaction R07399. No gene is listed for this step.
(2) (R)-2-Methylmalate => 2-Methylmaleate. (R)-2-Methylmalate <=> 2-Methylmaleate + H2O (R03896, EC 4.2.1.35). Catalysed by 3-isopropylmalate/(R)-2-methylmalate dehydratase large subunit: Ent638_0620; 3-isopropylmalate/(R)-2-methylmalate dehydratase small subunit: Ent638_0619.
(3) 2-Methylmaleate => D-erythro-3-Methylmalate. 2-Methylmaleate + H2O <=> D-erythro-3-Methylmalate (R03898, EC 4.2.1.35). Catalysed by 3-isopropylmalate/(R)-2-methylmalate dehydratase large subunit: Ent638_0620; 3-isopropylmalate/(R)-2-methylmalate dehydratase small subunit: Ent638_0619.
(4) D-erythro-3-Methylmalate => 2-Oxobutanoate. 2-Oxobutanoate + CO2 + NADH + H+ <=> D-erythro-3-Methylmalate + NAD+ (R00994, EC 1.1.1.85). Catalysed by 3-isopropylmalate dehydrogenase: Ent638_0621.

## Formaldehyde assimilation, ribulose monophosphate pathway (module M00345, partly present)
(1) D-Ribulose 5-phosphate + Formaldehyde <=> D-arabino-Hex-3-ulose 6-phosphate. Reaction R05338. No gene is listed for this step.
(2) D-arabino-Hex-3-ulose 6-phosphate <=> D-Fructose 6-phosphate. Reaction R05339. No gene is listed for this step.
(3) D-Fructose 6-phosphate <=> D-Fructose 1,6-bisphosphate. ATP + D-Fructose 6-phosphate <=> ADP + D-Fructose 1,6-bisphosphate (R00756, EC 2.7.1.11). Catalysed by 6-phosphofructokinase 1: Ent638_4056; 6-phosphofructokinase 2: Ent638_1721.
(4) D-Fructose 1,6-bisphosphate <=> D-Glyceraldehyde 3-phosphate. D-Fructose 1,6-bisphosphate <=> Glycerone phosphate + D-Glyceraldehyde 3-phosphate (R01068, EC 4.1.2.13). Catalysed by fructose-bisphosphate aldolase, class II: Ent638_0285, Ent638_3338; fructose-bisphosphate aldolase, class I: Ent638_2708.

## Further reactions
N-Acetyl-L-citrulline => L-Citrulline. N-Acetyl-L-citrulline + H2O <=> Acetate + L-Citrulline (R09107, EC 3.5.1.16). Catalysed by acetylornithine deacetylase: Ent638_4029.
L-Threonine => 2-Oxobutanoate. L-Threonine <=> 2-Oxobutanoate + Ammonia (R00996, EC 4.3.1.19). Catalysed by threonine dehydratase: Ent638_3564, Ent638_4011.
O-Phospho-L-homoserine => L-Threonine. O-Phospho-L-homoserine + H2O <=> L-Threonine + Orthophosphate (R01466, EC 4.2.3.1). Catalysed by threonine synthase: Ent638_0566.
Prephenate => L-Arogenate. Oxaloacetate + L-Arogenate <=> L-Aspartate + Prephenate (R01731, EC 2.6.1.57). Catalysed by aromatic-amino-acid transaminase: Ent638_0258.
L-Arogenate => L-Phenylalanine. L-Arogenate <=> L-Phenylalanine + H2O + CO2 (R00691, EC 4.2.1.51). Catalysed by chorismate mutase / prephenate dehydratase: Ent638_3077.
D-Ribose 5-phosphate => 5-Phospho-alpha-D-ribose 1-diphosphate. ATP + D-Ribose 5-phosphate <=> AMP + 5-Phospho-alpha-D-ribose 1-diphosphate (R01049, EC 2.7.6.1). Catalysed by ribose-phosphate pyrophosphokinase: Ent638_2341.
L-Aspartate 4-semialdehyde => L-2,4-Diaminobutanoate. L-Glutamate + L-Aspartate 4-semialdehyde <=> 2-Oxoglutarate + L-2,4-Diaminobutanoate (R06977, EC 2.6.1.76). Catalysed by diaminobutyrate-2-oxoglutarate transaminase: Ent638_2713.
3-Methyl-2-oxobutanoic acid => alpha-Isopropylmalate. alpha-Isopropylmalate + CoA <=> Acetyl-CoA + 3-Methyl-2-oxobutanoic acid + H2O (R01213, EC 2.3.3.13). Catalysed by 2-isopropylmalate synthase: Ent638_0622, Ent638_3165.
alpha-Isopropylmalate => (2R,3S)-3-Isopropylmalate. (2R,3S)-3-Isopropylmalate <=> alpha-Isopropylmalate (R10170, EC 4.2.1.33). Catalysed by 3-isopropylmalate/(R)-2-methylmalate dehydratase large subunit: Ent638_0620; 3-isopropylmalate/(R)-2-methylmalate dehydratase small subunit: Ent638_0619.
(2R,3S)-3-Isopropylmalate => 4-Methyl-2-oxopentanoate. (2R,3S)-3-Isopropylmalate + NAD+ <=> 4-Methyl-2-oxopentanoate + CO2 + NADH + H+ (R10052, EC 1.1.1.85). Catalysed by 3-isopropylmalate dehydrogenase: Ent638_0621.
L-Aspartate <=> Oxaloacetate. L-Aspartate + 2-Oxoglutarate <=> Oxaloacetate + L-Glutamate (R00355, EC 2.6.1.1). Catalysed by aspartate aminotransferase: Ent638_1447.
L-Aspartate => L-Asparagine. ATP + L-Aspartate + Ammonia <=> AMP + Diphosphate + L-Asparagine (R00483, EC 6.3.1.1). Catalysed by aspartate--ammonia ligase: Ent638_4120.
L-Aspartate => L-Asparagine. ATP + L-Aspartate + L-Glutamine + H2O <=> AMP + Diphosphate + L-Asparagine + L-Glutamate (R00578, EC 6.3.5.4). Catalysed by asparagine synthase (glutamine-hydrolysing): Ent638_1189.
L-Glutamate => L-Glutamine. ATP + L-Glutamate + Ammonia <=> ADP + Orthophosphate + L-Glutamine (R00253, EC 6.3.1.2). Catalysed by glutamine synthetase: Ent638_4096.
L-Glutamine => L-Glutamate. 2 L-Glutamate + NADP+ <=> L-Glutamine + 2-Oxoglutarate + NADPH + H+ (R00114, EC 1.4.1.13). Catalysed by glutamate synthase (NADPH) large chain: Ent638_3656; glutamate synthase (NADPH) small chain: Ent638_3657.
L-Threonine <=> Glycine. L-Threonine <=> Glycine + Acetaldehyde (R00751, EC 4.1.2.48). Catalysed by threonine aldolase: Ent638_1386.
Glycine <=> L-Serine. 5,10-Methylenetetrahydrofolate + Glycine + H2O <=> Tetrahydrofolate + L-Serine (R00945, EC 2.1.2.1). Catalysed by glycine hydroxymethyltransferase: Ent638_3036.
L-Serine => Pyruvate. L-Serine <=> Pyruvate + Ammonia (R00220, EC 4.3.1.17, 4.3.1.19). Catalysed by L-serine dehydratase: Ent638_2383, Ent638_3250; threonine dehydratase: Ent638_3564, Ent638_4011.
2-Oxoglutarate <=> L-Glutamate. L-Alanine + 2-Oxoglutarate <=> Pyruvate + L-Glutamate (R00258, EC 2.6.1.2). Catalysed by alanine-synthesizing transaminase: Ent638_2834.
(S)-1-Pyrroline-5-carboxylate => L-Proline. L-Proline + NAD+ <=> (S)-1-Pyrroline-5-carboxylate + NADH + H+ (R01248, EC 1.5.1.2). Catalysed by pyrroline-5-carboxylate reductase: Ent638_0857.
O-Phospho-L-serine => L-Cysteine. O-Phospho-L-serine + Hydrogen sulfide <=> L-Cysteine + Orthophosphate (R07274, EC 2.5.1.47). Catalysed by cysteine synthase: Ent638_0914, Ent638_2942.
O-Acetyl-L-serine => S-Sulfo-L-cysteine. O-Acetyl-L-serine + Thiosulfate <=> S-Sulfo-L-cysteine + Acetate (R03132, EC 2.5.1.144). Catalysed by S-sulfo-L-cysteine synthase (O-acetyl-L-serine-dependent): Ent638_2947.
L-Histidinol => L-Histidine. L-Histidinol + 2 NAD+ + H2O <=> L-Histidine + 2 NADH + 2 H+ (R01158, EC 1.1.1.23). Catalysed by histidinol dehydrogenase: Ent638_2632.
L-Leucine <=> 4-Methyl-2-oxopentanoate. L-Leucine + 2-Oxoglutarate <=> 4-Methyl-2-oxopentanoate + L-Glutamate (R01090, EC 2.6.1.42). Catalysed by branched-chain amino acid aminotransferase: Ent638_4013.

## Modules complete in this genome
Valine/isoleucine biosynthesis, pyruvate => valine / 2-oxobutanoate => isoleucine (M00019)
Serine biosynthesis, glycerate-3P => serine (M00020)
Cysteine biosynthesis, serine => cysteine (M00021)
Shikimate pathway, phosphoenolpyruvate + erythrose-4P => chorismate (M00022)
Tryptophan biosynthesis, chorismate => tryptophan (M00023)
Phenylalanine biosynthesis, chorismate => phenylpyruvate => phenylalanine (M00024)
Tyrosine biosynthesis, chorismate => HPP => tyrosine (M00025)
Histidine biosynthesis, PRPP => histidine (M00026)
Ornithine biosynthesis, glutamate => ornithine (M00028)
Cysteine biosynthesis, homocysteine + serine => cysteine (M00338)
Citrate cycle, first carbon oxidation, oxaloacetate => 2-oxoglutarate (M00010)
Glycolysis, core module involving three-carbon compounds (M00002)
PRPP biosynthesis, ribose-5P => PRPP (M00005)
Pentose phosphate pathway, non-oxidative phase, fructose-6P => ribose-5P (M00007)
Proline biosynthesis, glutamate => proline (M00015)
Lysine biosynthesis, succinyl-DAP pathway, aspartate => lysine (M00016)
Methionine biosynthesis, aspartate => homoserine => methionine (M00017)
Threonine biosynthesis, aspartate => homoserine => threonine (M00018)
Isoleucine biosynthesis, threonine => 2-oxobutanoate => isoleucine (M00570)
Leucine biosynthesis, 2-oxoisovalerate => 2-oxoisocaproate (M00432)
Arginine biosynthesis, ornithine => arginine (M00844)
